Gut microbiome atlas model msp_0115c: Glyoxylate and dicarboxylate metabolism
Organism: Lachnoclostridium phytofermentans 2 (metagenomic species pangenome msp_0115c)
9 reactions.
The model file names no subsystems; reactions are grouped by the subsystem or pathway that their identifiers have in BiGG, VMH, KEGG or MetaCyc, so a group may be only a fragment of its pathway.

- 2 H2O2 => 2 H2O + O2 in the cytosol. hydrogen-peroxide:hydrogen-peroxide oxidoreductase (EC 1.11.1.6), no gene assigned.
- 4-Hydroxy-2-oxoglutarate => Pyruvate + Glyoxalate in the cytosol. 4-Hydroxy-2-oxoglutarate glyoxylate-lyase (EC 4.1.3.16, 4.1.1.3, 4.1.2.14), no gene assigned.
- NADH + Glyoxalate + H+ => NAD + Glycolate in the cytosol. Glycolate:NAD+ oxidoreductase (EC 1.1.1.26, 1.1.1.29), no gene assigned.
- O2 + Glycolate => H2O2 + Glyoxalate in the cytosol. (S)-2-Hydroxy-acid:oxygen 2-oxidoreductase (EC 1.1.3.15), no gene assigned.
- NAD + Glycine + Tetrahydrofolate <=> NADH + CO2 + NH3 + 5-10-Methylenetetrahydrofolate in the cytosol. glycine synthase (EC 2.1.2.10), no gene assigned.
- H2O + 2-Phosphoglycolate => Phosphate + H+ + Glycolate in the cytosol. 2-Phosphoglycolate phosphohydrolase (EC 3.1.3.18), no gene assigned.
- NAD + 1,2-Ethanediol <=> NADH + H+ + Glycolaldehyde in the cytosol. Glycol:NAD+ oxidoreductase (EC 1.1.1.77), no gene assigned.
- H2O + NAD + Glycolaldehyde => NADH + 2 H+ + Glycolate in the cytosol. glycolaldehyde:NAD+ oxidoreductase (EC 1.2.1.21), no gene assigned.
- 2-Oxoglutarate + L-Glutamine + 2 H+ + 2 Reducedferredoxin => 2 L-Glutamate + 2 Oxidizedferredoxin in the cytosol. L-Glutamate:ferredoxin oxidoreductase (transaminating) (EC 1.4.7.1), no gene assigned.